One subsystem of AGORA2 Escherichia coli O91, a genome-scale metabolic model of Escherichia coli O91, version 2.01: 12 reactions and 9 genes.

1. ATP phosphoribosyltransferase, EC 2.4.2.17
   ATP + 5-Phospho-alpha-D-ribose 1-diphosphate => Diphosphate + 1-(5-Phosphoribosyl)-ATP  (cytosol)
   Genes: 1055539.4.564_1.peg
   MetaNetX MNXR68424

2. phosphoribosyl-ATP pyrophosphatase, EC 3.6.1.31
   H2O + 1-(5-Phosphoribosyl)-ATP => H+ + Diphosphate + 1-(5-Phosphoribosyl)-AMP  (cytosol)
   Genes: 1055539.4.557_5_4.peg
   MetaNetX MNXR4426

3. phosphoribosyl-AMP cyclohydrolase, EC 3.5.4.19
   H2O + 1-(5-Phosphoribosyl)-AMP => 1-(5-Phosphoribosyl)-5-[(5-phosphoribosylamino)methylideneamino]imidazole-4-carboxamide  (cytosol)
   Genes: 1055539.4.557_5_4.peg
   MetaNetX MNXR4424

4. 1-(5-phosphoribosyl)-5-[(5-phosphoribosylamino)methylideneamino)imidazole-4-carboxamide isomerase, EC 5.3.1.16
   1-(5-Phosphoribosyl)-5-[(5-phosphoribosylamino)methylideneamino]imidazole-4-carboxamide <=> 5-[(5-phospho-1-deoxyribulos-1-ylamino)methylideneamino]-1-(5-phosphoribosyl)imidazole-4-carboxamide  (cytosol)
   Genes: 1055539.4.559_6.peg
   MetaNetX MNXR4439

5. Imidazole-glycerol-3-phosphate synthase, EC 2.4.2.-
   L-glutamine + 5-[(5-phospho-1-deoxyribulos-1-ylamino)methylideneamino]-1-(5-phosphoribosyl)imidazole-4-carboxamide => 5-Amino-1-(5-Phospho-D-ribosyl)imidazole-4-carboxamide + D-erythro-1-(Imidazol-4-yl)glycerol 3-phosphate + L-glutamate + H+  (cytosol)
   Genes: 1055539.4.560_7.peg
   MetaNetX MNXR31741

6. imidazoleglycerol-phosphate dehydratase, EC 4.2.1.19
   D-erythro-1-(Imidazol-4-yl)glycerol 3-phosphate => H2O + 3-(Imidazol-4-yl)-2-oxopropyl phosphate  (cytosol)
   Genes: 1055539.4.561_11_8.peg
   MetaNetX MNXR3090

7. Histidinol-phosphate aminotransferase (EC 2.6.1.9)
   2-Oxoglutarate + L-Histidinol phosphate <=> L-glutamate + 3-(Imidazol-4-yl)-2-oxopropyl phosphate  (cytosol)
   Genes: 1055539.4.562_9.peg
   MetaNetX MNXR31722

8. histidinol-phosphatase, EC 3.1.3.15
   H2O + L-Histidinol phosphate => L-Histidinol + phosphate  (cytosol)
   Genes: 1055539.4.561_11_8.peg
   MetaNetX MNXR2969

9. histidinol dehydrogenase, EC 1.1.1.23
   H2O + L-Histidinol + 2 NAD+ => 3 H+ + L-histidine + 2 NADH  (cytosol)
   Genes: 1055539.4.563_15.peg
   MetaNetX MNXR2968

10. L-histidinol:NAD+ oxidoreductase
   L-Histidinol + NAD+ <=> H+ + L-Histidinal + NADH  (cytosol)
   Genes: I120_RS0118320
   MetaNetX MNXR58251

11. L-histidinal:NAD+ oxidoreductase
   H2O + L-Histidinal + NAD+ => 2 H+ + L-histidine + NADH  (cytosol)
   Genes: I120_RS0118320
   MetaNetX MNXR59227

12. iad[c] amidohydrolase, EC 3.5.1.4
   H2O + Indole-3-acetamide => indole-3-acetate + Ammonium  (cytosol)
   Genes: I120_RS0117820
   MetaNetX MNXR81679

Genes: 1055539.4.564_1.peg, 1055539.4.563_15.peg, I120_RS0118320, 1055539.4.561_11_8.peg, 1055539.4.562_9.peg, 1055539.4.560_7.peg, I120_RS0117820, 1055539.4.557_5_4.peg, 1055539.4.559_6.peg

Subsystem: Histidine metabolism